One subsystem of KBase model GCF_000015745.1, a genome-scale metabolic model of Geobacillus thermodenitrificans NG80-2: 4 reactions and 4 genes.
The model file names no subsystems; reactions are grouped by the subsystem or pathway that their identifiers have in BiGG, VMH, KEGG or MetaCyc, so a group may be only a fragment of its pathway.

- APS + trdrd → AMP + H+ + Sulfite + trdox in the cytosol. AMP,sulfite:thioredoxin-disulfide oxidoreductase(adenosine-5'-phosphosulfate-forming) (EC 1.8.4.10), encoded by GTNG_RS02205. KEGG R07176.
- 3 H2O + 3 NADP + H2S ⇌ 3 NADPH + 3 H+ + Sulfite in the cytosol. hydrogen-sulfide:NADP+ oxidoreductase (EC 1.8.1.2, 1.8.2.2), encoded by GTNG_RS06740 and GTNG_RS06735. KEGG R00858.
- 3-phosphoadenylylsulfate + trdrd → Adenosine 3-5-bisphosphate + H+ + Sulfite + trdox in the cytosol. adenosine 3',5'-bisphosphate,sulfite:oxidized-thioredoxin oxidoreductase (3'-phosphoadenosine-5'-phosphosulfate -forming) (EC 1.8.4.8), encoded by GTNG_RS02205. KEGG R02021.
- O2 + FMNH2 + methanesulfonate → H2O + FMN + Formaldehyde + H+ + Sulfite in the cytosol. FMNH2-dependent monooxygenase (methanesulfonate) (EC 1.14.14.34), encoded by GTNG_RS13415.

Subsystem: Sulfur metabolism